EMBL GEMs Paenibacillus ihumii AT5: Valine, leucine and isoleucine degradation
Organism: Paenibacillus ihumii AT5
4 reactions and 2 genes.
The model file names no subsystems; reactions are grouped by the subsystem or pathway that their identifiers have in BiGG, VMH, KEGG or MetaCyc, so a group may be only a fragment of its pathway.

1. 3-hydroxyacyl-CoA dehydratase (3-hydroxyisobutyryl-CoA) (mitochondria), EC 4.2.1.17
   H2O + 2-Methylprop-2-enoyl-CoA => (S)-3-Hydroxyisobutyryl-CoA  (cytosol)

2. 2 Methylprop 2 enoyl CoA  2 Methylbut 2 enoyl CoA, EC 4.2.1.17
   H2O + Trans-2-Methylbut-2-enoyl-CoA <=> (S)-3-Hydroxy-2-methylbutyryl-CoA  (cytosol)

3. 3 hydroxyacyl CoA dehydrogenase  2 Methylacetoacetyl CoA, EC 1.1.1.35
   NAD+ + (S)-3-Hydroxy-2-methylbutyryl-CoA <=> H+ + NADH + 2-Methyl-3-acetoacetyl-CoA  (cytosol)
   Genes: WP_055108287.1

4. 2-Methylacetyl-CoA thiolase, EC 2.3.1.9
   CoA + 2-Methyl-3-acetoacetyl-CoA => Acetyl-CoA + Propanoyl-CoA  (cytosol)
   Genes: WP_055108286.1

Genes: WP_055108287.1, WP_055108286.1